ecModel_batch (SysBioChalmers/EnzymeConstrained_humanModels): Transport reactions (part 14 of 35)
Organism: Homo sapiens
8210 reactions and 635 genes.

reaction | equation | compartment | EC | gene rule | PMID
Transport of L-Proline by the Apical Imino Amino Acid Transporters | chloride [extracellular] + 2 Na+ [extracellular] + proline [extracellular] → chloride [cytosol] + 2 Na+ [cytosol] + proline [cytosol] | several | - | CLTRN and SLC6A20 | -
(reversible) | alanine [extracellular] + proline [cytosol] → alanine [cytosol] + proline [extracellular] | several | - | SLC7A5 | -
(reversible) | proline [extracellular] + serine [cytosol] → proline [cytosol] + serine [extracellular] | several | - | SLC7A5 | -
(reversible) | glutamine [extracellular] + proline [cytosol] → glutamine [cytosol] + proline [extracellular] | several | - | SLC7A5 | -
(reversible) | proline [extracellular] + tryptophan [cytosol] → proline [cytosol] + tryptophan [extracellular] | several | - | SLC7A5 or ABCA1 | -
(reversible) | methionine [extracellular] + proline [cytosol] → methionine [cytosol] + proline [extracellular] | several | - | SLC7A5 | -
(reversible) | proline [extracellular] + tyrosine [cytosol] → proline [cytosol] + tyrosine [extracellular] | several | - | SLC7A5 | -
(reversible) | phenylalanine [extracellular] + proline [cytosol] → phenylalanine [cytosol] + proline [extracellular] | several | - | SLC7A5 or ABCA1 | -
(reversible) | proline [extracellular] + valine [cytosol] → proline [cytosol] + valine [extracellular] | several | - | SLC7A5 | -
(reversible) | asparagine [extracellular] + proline [cytosol] → asparagine [cytosol] + proline [extracellular] | several | - | SLC7A5 | -
(reversible) | proline [extracellular] + threonine [cytosol] → proline [cytosol] + threonine [extracellular] | several | - | SLC7A5 | -
Transport of L-Proline   via Proton Symport, Reversible, Lysosomal (reversible) | H+ [cytosol] + proline [cytosol] → H+ [lysosome] + proline [lysosome] | several | 1.14.11.2 | SLC36A1 | -
HMR_5059 | proline [lysosome] → proline [cytosol] | several | - | SLC36A1 | -
Transport of L-Proline   via Proton Symport, Reversible, Lysosomal | H+ [lysosome] + proline [lysosome] → H+ [cytosol] + proline [cytosol] | several | 1.14.11.2 | SLC36A1 | -
HMR_5785 | Na+ [extracellular] + serine [cytosol] + threonine [extracellular] → Na+ [cytosol] + serine [extracellular] + threonine [cytosol] | several | - | SLC7A6 or SLC1A5 or SLC1A4 | -
HMR_5643 | Na+ [extracellular] + serine [extracellular] + valine [cytosol] → Na+ [cytosol] + serine [cytosol] + valine [extracellular] | several | - | SLC7A6 or SLC7A5 | -
HMR_5665 | Na+ [extracellular] + serine [cytosol] + tryptophan [extracellular] → Na+ [cytosol] + serine [extracellular] + tryptophan [cytosol] | several | - | SLC7A6 or SLC7A5 | -
HMR_5644 | Na+ [extracellular] + serine [extracellular] + threonine [cytosol] → Na+ [cytosol] + serine [cytosol] + threonine [extracellular] | several | - | SLC7A6 or SLC1A5 or SLC1A4 | -
HMR_5695 | Na+ [extracellular] + serine [cytosol] + tyrosine [extracellular] → Na+ [cytosol] + serine [extracellular] + tyrosine [cytosol] | several | - | SLC7A6 | -
HMR_6374 | H+ [extracellular] + serine [extracellular] → H+ [cytosol] + serine [cytosol] | several | - | SLC36A1 or SLC36A4 or SLC36A3 or SLC36A2 | -
HMR_5770 | Na+ [extracellular] + serine [cytosol] + valine [extracellular] → Na+ [cytosol] + serine [extracellular] + valine [cytosol] | several | - | SLC7A6 | -
HMR_6375 | Na+ [extracellular] + serine [extracellular] → Na+ [cytosol] + serine [cytosol] | several | - | SLC6A15 or SLC38A1 or SLC38A2 or SLC38A4 or SLC6A19 or SLC6A14 | -
HMR_8687 | cystine [extracellular] + serine [cytosol] → cystine [cytosol] + serine [extracellular] | several | - | SLC7A9 and SLC7A6 and SLC3A1 | -
HMR_6381 | H+ [cytosol] + Na+ [extracellular] + serine [extracellular] → H+ [extracellular] + Na+ [cytosol] + serine [cytosol] | several | - | SLC38A5 or SLC38A1 or SLC38A2 or SLC38A4 or SLC6A14 | -
HMR_5114 | serine [cytosol] → serine [mitochondria] | several | - | - | -
HMR_4468 | serine [cytosol] → serine [peroxisome] | several | - | - | -
(reversible) | serine [peroxisome] → serine [cytosol] | several | - | - | -
HMR_8735 | H+ [cytosol] + 2 Na+ [extracellular] + serine [extracellular] → H+ [extracellular] + 2 Na+ [cytosol] + serine [cytosol] | several | - | SLC38A5 | -
HMR_9600 | chloride [extracellular] + 2 Na+ [extracellular] + serine [extracellular] → chloride [cytosol] + 2 Na+ [cytosol] + serine [cytosol] | several | - | SLC6A9 or SLC6A14 | -
Serine Transport by B0At3 | chloride [extracellular] + Na+ [extracellular] + serine [extracellular] → chloride [cytosol] + Na+ [cytosol] + serine [cytosol] | several | - | CLTRN and SLC6A18 | -
(reversible) | serine [extracellular] + tryptophan [cytosol] → serine [cytosol] + tryptophan [extracellular] | several | - | SLC7A5 | -
HMR_5668 | Na+ [extracellular] + tryptophan [extracellular] + tyrosine [cytosol] → Na+ [cytosol] + tryptophan [cytosol] + tyrosine [extracellular] | several | - | SLC7A6 or SLC7A5 | -
HMR_5524 | tryptophan [cytosol] + tyrosine [extracellular] → tryptophan [extracellular] + tyrosine [cytosol] | several | - | SLC7A5 | -
HMR_5673 | Na+ [extracellular] + tryptophan [extracellular] + valine [cytosol] → Na+ [cytosol] + tryptophan [cytosol] + valine [extracellular] | several | - | SLC7A6 or SLC7A5 | -
HMR_5529 | tryptophan [cytosol] + valine [extracellular] → tryptophan [extracellular] + valine [cytosol] | several | - | SLC7A5 or ABCA1 | -
HMR_5674 | Na+ [extracellular] + threonine [cytosol] + tryptophan [extracellular] → Na+ [cytosol] + threonine [extracellular] + tryptophan [cytosol] | several | - | SLC7A6 or SLC7A5 | -
HMR_5787 | Na+ [extracellular] + threonine [extracellular] + tryptophan [cytosol] → Na+ [cytosol] + threonine [cytosol] + tryptophan [extracellular] | several | - | SLC7A6 | -
HMR_5572 | threonine [cytosol] + valine [extracellular] → threonine [extracellular] + valine [cytosol] | several | - | SLC7A5 | -
HMR_5789 | Na+ [extracellular] + threonine [extracellular] + tyrosine [cytosol] → Na+ [cytosol] + threonine [cytosol] + tyrosine [extracellular] | several | - | SLC7A6 | -
HMR_5704 | Na+ [extracellular] + threonine [cytosol] + tyrosine [extracellular] → Na+ [cytosol] + threonine [extracellular] + tyrosine [cytosol] | several | - | SLC7A6 | -
HMR_5794 | Na+ [extracellular] + threonine [extracellular] + valine [cytosol] → Na+ [cytosol] + threonine [cytosol] + valine [extracellular] | several | - | SLC7A6 | -
HMR_5779 | Na+ [extracellular] + threonine [cytosol] + valine [extracellular] → Na+ [cytosol] + threonine [extracellular] + valine [cytosol] | several | - | SLC7A6 | -
Transport of L-Threonine by Atb0 Transporter | chloride [extracellular] + 2 Na+ [extracellular] + threonine [extracellular] → chloride [cytosol] + 2 Na+ [cytosol] + threonine [cytosol] | several | - | SLC6A14 | -
HMR_5117 | threonine [cytosol] → threonine [mitochondria] | several | - | - | -
(reversible) | alanine [extracellular] + threonine [cytosol] → alanine [cytosol] + threonine [extracellular] | several | - | SLC7A5 | -
(reversible) | threonine [extracellular] + tryptophan [cytosol] → threonine [cytosol] + tryptophan [extracellular] | several | - | SLC7A5 or ABCA1 | -
(reversible) | glutamine [extracellular] + threonine [cytosol] → glutamine [cytosol] + threonine [extracellular] | several | - | SLC7A5 or SLC7A10 or SLC3A2 | -
(reversible) | threonine [extracellular] + tyrosine [cytosol] → threonine [cytosol] + tyrosine [extracellular] | several | - | SLC7A5 or SLC4A5 | -
(reversible) | serine [extracellular] + threonine [cytosol] → serine [cytosol] + threonine [extracellular] | several | - | SLC7A5 | -
(reversible) | threonine [extracellular] + valine [cytosol] → threonine [cytosol] + valine [extracellular] | several | - | SLC7A5 | -
(reversible) | methionine [extracellular] + threonine [cytosol] → methionine [cytosol] + threonine [extracellular] | several | - | SLC7A5 | -
(reversible) | phenylalanine [extracellular] + threonine [cytosol] → phenylalanine [cytosol] + threonine [extracellular] | several | - | SLC7A5 or ABCA1 | -
(reversible) | cysteine [extracellular] + threonine [cytosol] → cysteine [cytosol] + threonine [extracellular] | several | - | SLC7A5 | -
(reversible) | leucine [extracellular] + threonine [cytosol] → leucine [cytosol] + threonine [extracellular] | several | - | SLC7A5 | -
Transport of 3-O-Methyldopa | leucine [cytosol] + 3-O-methyldopa [extracellular] → 3-O-methyldopa [cytosol] + leucine [extracellular] | several | - | - | -
Transport of 3-Methoxy-Tyrosine into Mitochondrial | 3-O-methyldopa [cytosol] → 3-O-methyldopa [mitochondria] | several | - | - | -
Transport of 3-O-Methyldopa (reversible) | 3-O-methyldopa [cytosol] + leucine [extracellular] → leucine [cytosol] + 3-O-methyldopa [extracellular] | several | - | - | -
(reversible) | alanine [extracellular] + leucine [cytosol] → alanine [cytosol] + leucine [extracellular] | several | - | SLC7A5 | -
(reversible) | leucine [extracellular] + valine [cytosol] → leucine [cytosol] + valine [extracellular] | several | - | SLC7A5 | -
(reversible) | asparagine [extracellular] + leucine [cytosol] → asparagine [cytosol] + leucine [extracellular] | several | - | SLC7A5 | -
Hydrolysis of Leucylleucine (reversible) (No1) | 2 leucine [cytosol] + 8.8146e-07 prot_P28838 [extracellular] → H2O [cytosol] + Leucylleucine [cytosol] | several | - | LAP3 | -
Transport of Leucylleucine, Reversible | Leucylleucine [cytosol] → Leucylleucine [extracellular] | several | - | - | -
Transport of Leucylleucine by the Apical Pept1 Amino Acid Transporters | H+ [extracellular] + Leucylleucine [extracellular] → H+ [cytosol] + Leucylleucine [cytosol] | several | - | SLC15A1 | -
Hydrolysis of Leucylleucine (No1) | H2O [cytosol] + Leucylleucine [cytosol] + 8.8146e-07 prot_P28838 [extracellular] → 2 leucine [cytosol] | several | - | LAP3 | -
Transport of Leucylleucine, Reversible (reversible) | Leucylleucine [extracellular] → Leucylleucine [cytosol] | several | - | - | -
HMR_5314 | Na+ [extracellular] + valine [extracellular] → Na+ [cytosol] + valine [cytosol] | several | - | SLC6A15 or SLC6A19 or SLC6A14 | -
HMR_5089 | valine [cytosol] → valine [extracellular] | several | - | (SLC7A8 and SLC3A2) or SLC7A2 or SLC7A5 or SLC36A1 or SLC7A1 or SLC43A1 or SLC7A7 or SLC7A3 or SLC43A2 or ENSG00000278550 | -
HMR_5546 | tyrosine [cytosol] + valine [extracellular] → tyrosine [extracellular] + valine [cytosol] | several | - | SLC7A5 | -
HMR_5318 | Na+ [extracellular] + tyrosine [extracellular] → Na+ [cytosol] + tyrosine [cytosol] | several | - | SLC6A19 or SLC6A14 | -
HMR_5074 | tyrosine [cytosol] → tyrosine [extracellular] | several | - | (SLC7A8 and SLC3A2) or SLC7A2 or SLC7A5 or SLC16A10 or SLC36A1 or SLC7A1 or SLC43A1 or SLC7A7 or SLC7A3 or SLC43A2 or ENSG00000278550 | -
HMR_5697 | Na+ [extracellular] + tryptophan [cytosol] + tyrosine [extracellular] → Na+ [cytosol] + tryptophan [extracellular] + tyrosine [cytosol] | several | - | SLC7A6 | -
Transport of L-Tryptophan by Atb0 Transporter | chloride [extracellular] + 2 Na+ [extracellular] + tryptophan [extracellular] → chloride [cytosol] + 2 Na+ [cytosol] + tryptophan [cytosol] | several | - | SLC6A14 | -
HMR_5772 | Na+ [extracellular] + tryptophan [cytosol] + valine [extracellular] → Na+ [cytosol] + tryptophan [extracellular] + valine [cytosol] | several | - | SLC7A6 | -
Tyrptophan Transport by B0At3 | chloride [extracellular] + Na+ [extracellular] + tryptophan [extracellular] → chloride [cytosol] + Na+ [cytosol] + tryptophan [cytosol] | several | - | CLTRN and SLC6A18 | -
Transport of 3-Hydroxy-L-Kynurenine | tryptophan [cytosol] + 3-hydroxy-L-kynurenine [extracellular] → 3-hydroxy-L-kynurenine [cytosol] + tryptophan [extracellular] | several | - | SLC7A5 | -
Transport of 3-Hydroxy-L-Kynurenine (reversible) | 3-hydroxy-L-kynurenine [cytosol] + tryptophan [extracellular] → tryptophan [cytosol] + 3-hydroxy-L-kynurenine [extracellular] | several | - | SLC7A5 | -
(reversible) | phenylalanine [extracellular] + tryptophan [cytosol] → phenylalanine [cytosol] + tryptophan [extracellular] | several | - | SLC7A5 | -
(reversible) | tryptophan [extracellular] → tryptophan [cytosol] | several | - | (SLC7A8 and SLC3A2) or SLC7A2 or SLC7A5 or SLC16A10 or SLC36A1 or SLC7A1 or SLC43A1 or SLC7A7 or SLC7A3 or SLC43A2 or ENSG00000278550 | -
(reversible) | tryptophan [extracellular] + tyrosine [cytosol] → tryptophan [cytosol] + tyrosine [extracellular] | several | - | SLC7A5 | -
HMR_5703 | Na+ [extracellular] + tyrosine [extracellular] + valine [cytosol] → Na+ [cytosol] + tyrosine [cytosol] + valine [extracellular] | several | - | SLC7A6 | -
HMR_5774 | Na+ [extracellular] + tyrosine [cytosol] + valine [extracellular] → Na+ [cytosol] + tyrosine [extracellular] + valine [cytosol] | several | - | SLC7A6 | -
Transport of L-Tyrosine by Atb0 Transporter | chloride [extracellular] + 2 Na+ [extracellular] + tyrosine [extracellular] → chloride [cytosol] + 2 Na+ [cytosol] + tyrosine [cytosol] | several | - | SLC6A14 | -
HMR_5099 | tyrosine [cytosol] + H+ [inner mitochondria] → H+ [mitochondria] + tyrosine [mitochondria] | several | - | - | -
Vesicular Transport | tyrosine [cytosol] → tyrosine [mitochondria] | several | - | - | -
(reversible) | serine [extracellular] + tyrosine [cytosol] → serine [cytosol] + tyrosine [extracellular] | several | - | SLC7A5 | -
Tyrosine Transport by B0At3 | chloride [extracellular] + Na+ [extracellular] + tyrosine [extracellular] → chloride [cytosol] + Na+ [cytosol] + tyrosine [cytosol] | several | - | CLTRN and SLC6A18 | -
(reversible) | methionine [extracellular] + tyrosine [cytosol] → methionine [cytosol] + tyrosine [extracellular] | several | - | SLC7A5 | -
(reversible) | tyrosine [extracellular] → tyrosine [cytosol] | several | - | (SLC7A8 and SLC3A2) or SLC7A2 or SLC7A5 or SLC16A10 or SLC36A1 or SLC7A1 or SLC43A1 or SLC7A7 or SLC7A3 or SLC43A2 or ENSG00000278550 | -
(reversible) | phenylalanine [extracellular] + tyrosine [cytosol] → phenylalanine [cytosol] + tyrosine [extracellular] | several | - | SLC7A5 or ABCA1 | -
(reversible) | tyrosine [extracellular] + valine [cytosol] → tyrosine [cytosol] + valine [extracellular] | several | - | SLC7A5 | -
HMR_9598 | chloride [extracellular] + 2 Na+ [extracellular] + valine [extracellular] → chloride [cytosol] + 2 Na+ [cytosol] + valine [cytosol] | several | - | SLC6A9 or SLC6A14 | -
HMR_5118 | valine [cytosol] + H+ [inner mitochondria] → H+ [mitochondria] + valine [mitochondria] | several | - | - | -
Valine Reversible Mitochondrial Transport (reversible) | valine [mitochondria] → valine [cytosol] | several | - | - | -
Valine Reversible Mitochondrial Transport | valine [cytosol] → valine [mitochondria] | several | - | - | -
(reversible) | alanine [extracellular] + valine [cytosol] → alanine [cytosol] + valine [extracellular] | several | - | SLC7A5 | -
Valine Transport by B0At3 | chloride [extracellular] + Na+ [extracellular] + valine [extracellular] → chloride [cytosol] + Na+ [cytosol] + valine [cytosol] | several | - | CLTRN and SLC6A18 | -
(reversible) | glutamine [extracellular] + valine [cytosol] → glutamine [cytosol] + valine [extracellular] | several | - | SLC7A5 | -
(reversible) | valine [extracellular] → valine [cytosol] | several | - | (SLC7A8 and SLC3A2) or SLC7A2 or SLC7A5 or SLC36A1 or SLC7A1 or SLC43A1 or SLC7A7 or SLC7A3 or SLC43A2 or ENSG00000278550 | -
(reversible) | serine [extracellular] + valine [cytosol] → serine [cytosol] + valine [extracellular] | several | - | SLC7A5 | -
(reversible) | methionine [extracellular] + valine [cytosol] → methionine [cytosol] + valine [extracellular] | several | - | SLC7A5 | -
(reversible) | tryptophan [extracellular] + valine [cytosol] → tryptophan [cytosol] + valine [extracellular] | several | - | SLC7A5 or ABCA1 | -
(reversible) | phenylalanine [extracellular] + valine [cytosol] → phenylalanine [cytosol] + valine [extracellular] | several | - | SLC7A5 or ABCA1 | -
(reversible) | cysteine [extracellular] + valine [cytosol] → cysteine [cytosol] + valine [extracellular] | several | - | SLC7A5 | -
(reversible) | asparagine [extracellular] + valine [cytosol] → asparagine [cytosol] + valine [extracellular] | several | - | SLC7A5 | -
(reversible) | asparagine [extracellular] + threonine [cytosol] → asparagine [cytosol] + threonine [extracellular] | several | - | SLC7A5 | -
HMR_5105 | H+ [cytosol] + ornithine [mitochondria] → H+ [mitochondria] + ornithine [cytosol] | several | - | SLC25A15 or SLC25A2 | -
HMR_6321 | H+ [cytosol] + lysine [mitochondria] → H+ [mitochondria] + lysine [cytosol] | several | - | SLC25A15 or SLC25A2 | -
HMR 9593 | chloride [extracellular] + histidine [extracellular] + 2 Na+ [extracellular] → chloride [cytosol] + histidine [cytosol] + 2 Na+ [cytosol] | several | - | SLC6A9 or SLC6A14 | -
(reversible) | histidine [extracellular] → histidine [cytosol] | several | - | (SLC7A8 and SLC3A2) or SLC7A2 or SLC7A5 or SLC36A1 or SLC7A1 or SLC43A1 or SLC7A7 or SLC7A3 or SLC43A2 or ENSG00000278550 | -
Transport of Glycylproline (reversible) | Glycylproline [extracellular] → Glycylproline [cytosol] | several | - | - | -
Hydrolysis of Glycylleucine (No2) | 4.4803e-06 prot_Q96KP4 [extracellular] + pmet_GLYLEUHYDROc [cytosol] → glycine [cytosol] + leucine [cytosol] | several | - | CNDP2 | -
Hydrolysis of Glycylleucine (reversible) (No2) | 4.4803e-06 prot_Q96KP4 [extracellular] + pmet_GLYLEUHYDROc_REV [cytosol] → H2O [cytosol] + Glycylleucine [cytosol] | several | - | CNDP2 | -
Transport of Prolylglycine (reversible) | L-Prolinylglycine [extracellular] → L-Prolinylglycine [cytosol] | several | - | - | -
HMR_4982 | sarcosine [cytosol] → sarcosine [extracellular] | several | - | - | -
(reversible) | sarcosine [extracellular] → sarcosine [cytosol] | several | - | - | -
HMR_8731 | sarcosine [cytosol] → sarcosine [mitochondria] | several | - | - | -
(reversible) | sarcosine [mitochondria] → sarcosine [cytosol] | several | - | - | -
HMR_3850 | sarcosine [cytosol] → sarcosine [peroxisome] | several | - | - | -
(reversible) | sarcosine [peroxisome] → sarcosine [cytosol] | several | - | - | -
Hydrolysis of Glycylycine for Uptake (No2) | 2.0129e-06 prot_Q96KN2 [extracellular] + pmet_GLYGLYCNc [cytosol] → 2 glycine [cytosol] | several | - | CNDP1 | -
Hydrolysis of Glycylycine for Uptake (reversible) (No2) | 2.0129e-06 prot_Q96KN2 [extracellular] + pmet_GLYGLYCNc_REV [cytosol] → H2O [cytosol] + Glycyl-Glycine [cytosol] | several | - | CNDP1 | -
Transport of Glycine   via Proton Symport, Reversible, Lysosomal | glycine [lysosome] + H+ [lysosome] → glycine [cytosol] + H+ [cytosol] | several | 2.7.1.31 | SLC36A1 | -
Diffusion of Putriscine into the Endothelial Cells | putrescine [extracellular] → putrescine [cytosol] | several | - | - | -
HMR_4959 | putrescine [cytosol] → putrescine [mitochondria] | several | - | - | -
(reversible) | putrescine [mitochondria] → putrescine [cytosol] | several | - | - | -
Diffusion of Putriscine into the Endothelial Cells (reversible) | putrescine [cytosol] → putrescine [extracellular] | several | - | - | -
Transport of L-Oh-Proline by the Apical Imino Amino Acid Transporters in Kidney And Intestine | chloride [extracellular] + 2 Na+ [extracellular] + trans-4-hydroxy-L-proline [extracellular] → chloride [cytosol] + 2 Na+ [cytosol] + trans-4-hydroxy-L-proline [cytosol] | several | - | CLTRN and SLC6A20 | -
Transport of Trans-4-Hydroxy-L-Proline | trans-4-hydroxy-L-proline [extracellular] → trans-4-hydroxy-L-proline [mitochondria] | several | - | - | -
Transport of Trans-4-Hydroxy-L-Proline (reversible) | trans-4-hydroxy-L-proline [mitochondria] → trans-4-hydroxy-L-proline [extracellular] | several | - | - | -
HMR_9601 | beta-alanine [extracellular] + chloride [extracellular] + 2 Na+ [extracellular] → beta-alanine [cytosol] + chloride [cytosol] + 2 Na+ [cytosol] | several | - | SLC6A6 or SLC6A9 or SLC6A14 | -
HMR_7736 | ATP [cytosol] + 3 beta-alanine [cytosol] + H2O [cytosol] → ADP [cytosol] + 3 beta-alanine [extracellular] + Pi [cytosol] | several | - | SLC32A1 | -
HMR_4952 | beta-alanine [extracellular] → beta-alanine [cytosol] | several | - | - | -
HMR_4953 | beta-alanine [cytosol] → beta-alanine [mitochondria] | several | - | - | -
(reversible) | beta-alanine [mitochondria] → beta-alanine [cytosol] | several | - | - | -
B-Alanine Secretion via Secretory Vesicle (ATP Driven) | ATP [cytosol] + beta-alanine [cytosol] + H2O [cytosol] → ADP [cytosol] + beta-alanine [extracellular] + H+ [cytosol] + Pi [cytosol] | several | 2.3.1.65 | SLC32A1 | -
HMR 9602 | beta-alanine [extracellular] + 2 chloride [extracellular] + 3 Na+ [extracellular] → beta-alanine [cytosol] + 2 chloride [cytosol] + 3 Na+ [cytosol] | several | - | SLC6A12 | -
Transport of Beta Alanine by Pat1 in Renal And Intestinal Cells | beta-alanine [extracellular] + H+ [extracellular] → beta-alanine [cytosol] + H+ [cytosol] | several | - | SLC36A1 | -
HMR 9613 | 4-aminobutyrate [extracellular] + chloride [extracellular] + 2 Na+ [extracellular] → 4-aminobutyrate [cytosol] + chloride [cytosol] + 2 Na+ [cytosol] | several | - | SLC6A13 or SLC6A11 or SLC6A1 | -
HMR 9620 | chloride [extracellular] + choline [extracellular] + Na+ [extracellular] → chloride [cytosol] + choline [cytosol] + Na+ [cytosol] | several | - | SLC5A7 | -
HMR_4954 | choline [cytosol] → choline [extracellular] | several | - | SLC44A1 or SLC22A2 or SLC44A2 or SLC44A5 or SLC44A3 or SLC22A1 or SLC22A5 or SLC44A4 or ENSG00000206378 or ENSG00000228263 or ENSG00000229077 or ENSG00000231479 or ENSG00000232180 or ENSG00000235336 | -
HMR_7734 | choline [extracellular] + Na+ [extracellular] → choline [cytosol] + Na+ [cytosol] | several | - | SLC5A7 | -
HMR_8657 | choline [cytosol] → choline [mitochondria] | several | - | - | -
(reversible) | choline [mitochondria] → choline [cytosol] | several | - | - | -
HMR_8361 | choline [cytosol] → choline [nucleus] | several | - | - | -
(reversible) | choline [nucleus] → choline [cytosol] | several | - | - | -
HMR_8524 | choline [cytosol] → choline [Golgi apparatus] | several | - | - | -
(reversible) | choline [Golgi apparatus] → choline [cytosol] | several | - | - | -
HMR_8526 | choline [cytosol] → choline [endoplasmic reticulum] | several | - | - | -
(reversible) | choline [endoplasmic reticulum] → choline [cytosol] | several | - | - | -
(reversible) | choline [extracellular] → choline [cytosol] | several | - | SLC44A1 or SLC22A2 or SLC44A2 or SLC44A5 or SLC44A3 or SLC22A1 or SLC22A5 or SLC44A4 or ENSG00000206378 or ENSG00000228263 or ENSG00000229077 or ENSG00000231479 or ENSG00000232180 or ENSG00000235336 | -
Chloride Transport via Hydroxide Antiport (2:1) | 2 chloride [extracellular] + H2O [cytosol] → 2 chloride [cytosol] + H2O [extracellular] | several | 2.7.3.2 | SLC26A6 | -
Neurotransmitter:Sodium Symporter (Nss) Tcdb:2.A.22.3.3 | chloride [extracellular] + Na+ [extracellular] + taurine [extracellular] → chloride [cytosol] + Na+ [cytosol] + taurine [cytosol] | several | 2.3.1.86 | SLC6A6 | -
HMR_4986 | taurine [cytosol] → taurine [peroxisome] | several | - | SLC6A6 | -
(reversible) | taurine [peroxisome] → taurine [cytosol] | several | - | SLC6A6 | -
HMR_5452 | Na+ [cytosol] + taurine [cytosol] → Na+ [peroxisome] + taurine [peroxisome] | several | - | SLC6A6 | -
(reversible) | Na+ [peroxisome] + taurine [peroxisome] → Na+ [cytosol] + taurine [cytosol] | several | - | SLC6A6 | -
Secretion of Taurine | taurine [cytosol] → taurine [extracellular] | several | - | - | -
HMR_5451 | 2 Na+ [extracellular] + taurine [extracellular] → 2 Na+ [cytosol] + taurine [cytosol] | several | - | SLC6A6 | -
Transport of Taurine by Pat1 | H+ [extracellular] + taurine [extracellular] → H+ [cytosol] + taurine [cytosol] | several | - | SLC36A1 | -
Transport of Guanidinoacetic Acid | chloride [extracellular] + 2 Na+ [extracellular] + guanidinoacetate [extracellular] → chloride [cytosol] + guanidinoacetate [cytosol] + 2 Na+ [cytosol] | several | - | - | -
Transport of Guanidinoacetic Acid (reversible) | guanidinoacetate [cytosol] → guanidinoacetate [extracellular] | several | - | - | -
Transport of Guanidinoacetic Acid | guanidinoacetate [extracellular] → guanidinoacetate [cytosol] | several | - | - | -
Betaine Transport by Bgt | betaine [extracellular] + chloride [extracellular] + Na+ [extracellular] → betaine [cytosol] + chloride [cytosol] + Na+ [cytosol] | several | - | SLC6A12 | -
GABA Transport by Bgt | 4-aminobutyrate [extracellular] + chloride [extracellular] + Na+ [extracellular] → 4-aminobutyrate [cytosol] + chloride [cytosol] + Na+ [cytosol] | several | - | SLC6A12 | -
Folate Transport by ABCa11 (No2) | pmet_FOLABCCte [cytosol] + 9.4162e-05 prot_Q92887 [extracellular] → ADP [cytosol] + folate [extracellular] + H+ [cytosol] + Pi [cytosol] | several | - | ABCC2 | -
Folate Transport by ABCa11 (No3) | pmet_FOLABCCte [cytosol] + 9.4162e-05 prot_P33527 [extracellular] → ADP [cytosol] + folate [extracellular] + H+ [cytosol] + Pi [cytosol] | several | - | ABCC1 | -
Folate Transport by ABCa11 (No4) | pmet_FOLABCCte [cytosol] + 9.4162e-05 prot_O15440 [extracellular] → ADP [cytosol] + folate [extracellular] + H+ [cytosol] + Pi [cytosol] | several | - | ABCC5 | -
Folate Transport by ABCa11 (No5) | pmet_FOLABCCte [cytosol] + 9.4162e-05 prot_Q9UNQ0 [extracellular] → ADP [cytosol] + folate [extracellular] + H+ [cytosol] + Pi [cytosol] | several | - | ABCG2 | -
Folate Transport by ABCa11 (No6) | pmet_FOLABCCte [cytosol] + 9.4162e-05 prot_Q96J66 [extracellular] → ADP [cytosol] + folate [extracellular] + H+ [cytosol] + Pi [cytosol] | several | - | ABCC11 | -
Folate Transport by ABCa11 (No7) | pmet_FOLABCCte [cytosol] + 9.4162e-05 prot_O15439 [extracellular] → ADP [cytosol] + folate [extracellular] + H+ [cytosol] + Pi [cytosol] | several | - | ABCC4 | -
HMR_4738 | 2-aminoadipate 6-semialdehyde [cytosol] + L-2-aminoadipate [mitochondria] → 2-aminoadipate 6-semialdehyde [mitochondria] + L-2-aminoadipate [cytosol] | several | - | - | -
(reversible) | 2-aminoadipate 6-semialdehyde [mitochondria] + L-2-aminoadipate [cytosol] → 2-aminoadipate 6-semialdehyde [cytosol] + L-2-aminoadipate [mitochondria] | several | - | - | -
Transport of L-2-Aminoadipate (reversible) | L-2-aminoadipate [cytosol] → L-2-aminoadipate [extracellular] | several | - | - | -
Transport of L-2-Aminoadipate | L-2-aminoadipate [extracellular] → L-2-aminoadipate [cytosol] | several | - | - | -
(arm) | decanoic acid → pmet_HMR_0179 | extracellular | - | SLC27A6 or FABP3 or SLC27A1 or CD36 or SLC27A3 or FABP2 or FABP1 or FABP7 or FABP5 or SLC27A4 or FABP6 or FABP4 or FABP12 or FABP9 or ENSG00000263163 | -
(No1) | 4.6296e-05 prot_Q9Y2P4 [extracellular] + pmet_HMR_0179 [extracellular] → decanoic acid [cytosol] | several | - | SLC27A6 | -
ATP-Binding Cassette (ABC) Tcdb:3.A.1.211.1 | ATP [cytosol] + decanoic acid [cytosol] + H2O [cytosol] → ADP [cytosol] + decanoic acid [extracellular] + H+ [cytosol] + Pi [cytosol] | several | 1.3.1.27 | ABCA1 | -
(reversible) (arm) | decanoic acid → pmet_HMR_0179_REV | cytosol | - | SLC27A6 or FABP3 or SLC27A1 or CD36 or SLC27A3 or FABP2 or FABP1 or FABP7 or FABP5 or SLC27A4 or FABP6 or FABP4 or FABP12 or FABP9 or ENSG00000263163 | -
(reversible) (No1) | 4.6296e-05 prot_Q9Y2P4 [extracellular] + pmet_HMR_0179_REV [cytosol] → decanoic acid [extracellular] | several | - | SLC27A6 | -
(reversible) (No2) | 4.6296e-05 prot_P05413 [extracellular] + pmet_HMR_0179_REV [cytosol] → decanoic acid [extracellular] | several | - | FABP3 | -
(reversible) (No3) | 4.6296e-05 prot_Q6PCB7 [extracellular] + pmet_HMR_0179_REV [cytosol] → decanoic acid [extracellular] | several | - | SLC27A1 | -
(reversible) (No4) | 4.6296e-05 prot_P16671 [extracellular] + pmet_HMR_0179_REV [cytosol] → decanoic acid [extracellular] | several | - | CD36 | -
(reversible) (No5) | 4.6296e-05 prot_Q5K4L6 [extracellular] + pmet_HMR_0179_REV [cytosol] → decanoic acid [extracellular] | several | - | SLC27A3 | -
(reversible) (No6) | 4.6296e-05 prot_P12104 [extracellular] + pmet_HMR_0179_REV [cytosol] → decanoic acid [extracellular] | several | - | FABP2 | -
(reversible) (No7) | 4.6296e-05 prot_P07148 [extracellular] + pmet_HMR_0179_REV [cytosol] → decanoic acid [extracellular] | several | - | FABP1 | -
(reversible) (No8) | 4.6296e-05 prot_O15540 [extracellular] + pmet_HMR_0179_REV [cytosol] → decanoic acid [extracellular] | several | - | FABP7 | -
(reversible) (No9) | 4.6296e-05 prot_Q01469 [extracellular] + pmet_HMR_0179_REV [cytosol] → decanoic acid [extracellular] | several | - | FABP5 | -
(reversible) (No10) | 4.6296e-05 prot_Q6P1M0 [extracellular] + pmet_HMR_0179_REV [cytosol] → decanoic acid [extracellular] | several | - | SLC27A4 | -
(reversible) (No11) | 4.6296e-05 prot_P51161 [extracellular] + pmet_HMR_0179_REV [cytosol] → decanoic acid [extracellular] | several | - | FABP6 | -
(reversible) (No12) | 4.6296e-05 prot_P15090 [extracellular] + pmet_HMR_0179_REV [cytosol] → decanoic acid [extracellular] | several | - | FABP4 | -
(reversible) (No13) | 4.6296e-05 prot_A6NFH5 [extracellular] + pmet_HMR_0179_REV [cytosol] → decanoic acid [extracellular] | several | - | FABP12 | -
(reversible) (No14) | 4.6296e-05 prot_Q0Z7S8 [extracellular] + pmet_HMR_0179_REV [cytosol] → decanoic acid [extracellular] | several | - | FABP9 | -
(No2) | 4.6296e-05 prot_P05413 [extracellular] + pmet_HMR_0179 [extracellular] → decanoic acid [cytosol] | several | - | FABP3 | -
(No3) | 4.6296e-05 prot_Q6PCB7 [extracellular] + pmet_HMR_0179 [extracellular] → decanoic acid [cytosol] | several | - | SLC27A1 | -
(No4) | 4.6296e-05 prot_P16671 [extracellular] + pmet_HMR_0179 [extracellular] → decanoic acid [cytosol] | several | - | CD36 | -
(No5) | 4.6296e-05 prot_Q5K4L6 [extracellular] + pmet_HMR_0179 [extracellular] → decanoic acid [cytosol] | several | - | SLC27A3 | -
(No6) | 4.6296e-05 prot_P12104 [extracellular] + pmet_HMR_0179 [extracellular] → decanoic acid [cytosol] | several | - | FABP2 | -
(No7) | 4.6296e-05 prot_P07148 [extracellular] + pmet_HMR_0179 [extracellular] → decanoic acid [cytosol] | several | - | FABP1 | -
(No8) | 4.6296e-05 prot_O15540 [extracellular] + pmet_HMR_0179 [extracellular] → decanoic acid [cytosol] | several | - | FABP7 | -
(No9) | 4.6296e-05 prot_Q01469 [extracellular] + pmet_HMR_0179 [extracellular] → decanoic acid [cytosol] | several | - | FABP5 | -
(No10) | 4.6296e-05 prot_Q6P1M0 [extracellular] + pmet_HMR_0179 [extracellular] → decanoic acid [cytosol] | several | - | SLC27A4 | -
(No11) | 4.6296e-05 prot_P51161 [extracellular] + pmet_HMR_0179 [extracellular] → decanoic acid [cytosol] | several | - | FABP6 | -
(No12) | 4.6296e-05 prot_P15090 [extracellular] + pmet_HMR_0179 [extracellular] → decanoic acid [cytosol] | several | - | FABP4 | -
(No13) | 4.6296e-05 prot_A6NFH5 [extracellular] + pmet_HMR_0179 [extracellular] → decanoic acid [cytosol] | several | - | FABP12 | -
(No14) | 4.6296e-05 prot_Q0Z7S8 [extracellular] + pmet_HMR_0179 [extracellular] → decanoic acid [cytosol] | several | - | FABP9 | -
(arm) | heptylic acid → pmet_HMR_0170 | extracellular | - | SLC27A6 or FABP3 or SLC27A1 or CD36 or SLC27A3 or FABP2 or FABP1 or FABP7 or FABP5 or SLC27A4 or FABP6 or FABP4 or FABP12 or FABP9 or ENSG00000263163 | -
(No1) | 4.6296e-05 prot_Q9Y2P4 [extracellular] + pmet_HMR_0170 [extracellular] → heptylic acid [cytosol] | several | - | SLC27A6 | -
(reversible) (arm) | heptylic acid → pmet_HMR_0170_REV | cytosol | - | SLC27A6 or FABP3 or SLC27A1 or CD36 or SLC27A3 or FABP2 or FABP1 or FABP7 or FABP5 or SLC27A4 or FABP6 or FABP4 or FABP12 or FABP9 or ENSG00000263163 | -
(reversible) (No1) | 4.6296e-05 prot_Q9Y2P4 [extracellular] + pmet_HMR_0170_REV [cytosol] → heptylic acid [extracellular] | several | - | SLC27A6 | -
(reversible) (No2) | 4.6296e-05 prot_P05413 [extracellular] + pmet_HMR_0170_REV [cytosol] → heptylic acid [extracellular] | several | - | FABP3 | -
(reversible) (No3) | 4.6296e-05 prot_Q6PCB7 [extracellular] + pmet_HMR_0170_REV [cytosol] → heptylic acid [extracellular] | several | - | SLC27A1 | -
(reversible) (No4) | 4.6296e-05 prot_P16671 [extracellular] + pmet_HMR_0170_REV [cytosol] → heptylic acid [extracellular] | several | - | CD36 | -
(reversible) (No5) | 4.6296e-05 prot_Q5K4L6 [extracellular] + pmet_HMR_0170_REV [cytosol] → heptylic acid [extracellular] | several | - | SLC27A3 | -
(reversible) (No6) | 4.6296e-05 prot_P12104 [extracellular] + pmet_HMR_0170_REV [cytosol] → heptylic acid [extracellular] | several | - | FABP2 | -
(reversible) (No7) | 4.6296e-05 prot_P07148 [extracellular] + pmet_HMR_0170_REV [cytosol] → heptylic acid [extracellular] | several | - | FABP1 | -
(reversible) (No8) | 4.6296e-05 prot_O15540 [extracellular] + pmet_HMR_0170_REV [cytosol] → heptylic acid [extracellular] | several | - | FABP7 | -
(reversible) (No9) | 4.6296e-05 prot_Q01469 [extracellular] + pmet_HMR_0170_REV [cytosol] → heptylic acid [extracellular] | several | - | FABP5 | -
(reversible) (No10) | 4.6296e-05 prot_Q6P1M0 [extracellular] + pmet_HMR_0170_REV [cytosol] → heptylic acid [extracellular] | several | - | SLC27A4 | -
(reversible) (No11) | 4.6296e-05 prot_P51161 [extracellular] + pmet_HMR_0170_REV [cytosol] → heptylic acid [extracellular] | several | - | FABP6 | -
(reversible) (No12) | 4.6296e-05 prot_P15090 [extracellular] + pmet_HMR_0170_REV [cytosol] → heptylic acid [extracellular] | several | - | FABP4 | -
(reversible) (No13) | 4.6296e-05 prot_A6NFH5 [extracellular] + pmet_HMR_0170_REV [cytosol] → heptylic acid [extracellular] | several | - | FABP12 | -
(reversible) (No14) | 4.6296e-05 prot_Q0Z7S8 [extracellular] + pmet_HMR_0170_REV [cytosol] → heptylic acid [extracellular] | several | - | FABP9 | -
(No2) | 4.6296e-05 prot_P05413 [extracellular] + pmet_HMR_0170 [extracellular] → heptylic acid [cytosol] | several | - | FABP3 | -
(No3) | 4.6296e-05 prot_Q6PCB7 [extracellular] + pmet_HMR_0170 [extracellular] → heptylic acid [cytosol] | several | - | SLC27A1 | -
(No4) | 4.6296e-05 prot_P16671 [extracellular] + pmet_HMR_0170 [extracellular] → heptylic acid [cytosol] | several | - | CD36 | -
(No5) | 4.6296e-05 prot_Q5K4L6 [extracellular] + pmet_HMR_0170 [extracellular] → heptylic acid [cytosol] | several | - | SLC27A3 | -
(No6) | 4.6296e-05 prot_P12104 [extracellular] + pmet_HMR_0170 [extracellular] → heptylic acid [cytosol] | several | - | FABP2 | -
(No7) | 4.6296e-05 prot_P07148 [extracellular] + pmet_HMR_0170 [extracellular] → heptylic acid [cytosol] | several | - | FABP1 | -
(No8) | 4.6296e-05 prot_O15540 [extracellular] + pmet_HMR_0170 [extracellular] → heptylic acid [cytosol] | several | - | FABP7 | -
(No9) | 4.6296e-05 prot_Q01469 [extracellular] + pmet_HMR_0170 [extracellular] → heptylic acid [cytosol] | several | - | FABP5 | -
(No10) | 4.6296e-05 prot_Q6P1M0 [extracellular] + pmet_HMR_0170 [extracellular] → heptylic acid [cytosol] | several | - | SLC27A4 | -
(No11) | 4.6296e-05 prot_P51161 [extracellular] + pmet_HMR_0170 [extracellular] → heptylic acid [cytosol] | several | - | FABP6 | -
(No12) | 4.6296e-05 prot_P15090 [extracellular] + pmet_HMR_0170 [extracellular] → heptylic acid [cytosol] | several | - | FABP4 | -
(No13) | 4.6296e-05 prot_A6NFH5 [extracellular] + pmet_HMR_0170 [extracellular] → heptylic acid [cytosol] | several | - | FABP12 | -
(No14) | 4.6296e-05 prot_Q0Z7S8 [extracellular] + pmet_HMR_0170 [extracellular] → heptylic acid [cytosol] | several | - | FABP9 | -
(arm) | hexanoic acid → pmet_HMR_0167 | extracellular | - | SLC27A6 or FABP3 or SLC27A1 or CD36 or SLC27A3 or FABP2 or FABP1 or FABP7 or FABP5 or SLC27A4 or FABP6 or FABP4 or FABP12 or FABP9 or ENSG00000263163 | -
(No1) | 4.6296e-05 prot_Q9Y2P4 [extracellular] + pmet_HMR_0167 [extracellular] → hexanoic acid [cytosol] | several | - | SLC27A6 | -
(reversible) (arm) | hexanoic acid → pmet_HMR_0167_REV | cytosol | - | SLC27A6 or FABP3 or SLC27A1 or CD36 or SLC27A3 or FABP2 or FABP1 or FABP7 or FABP5 or SLC27A4 or FABP6 or FABP4 or FABP12 or FABP9 or ENSG00000263163 | -
(reversible) (No1) | 4.6296e-05 prot_Q9Y2P4 [extracellular] + pmet_HMR_0167_REV [cytosol] → hexanoic acid [extracellular] | several | - | SLC27A6 | -
(reversible) (No2) | 4.6296e-05 prot_P05413 [extracellular] + pmet_HMR_0167_REV [cytosol] → hexanoic acid [extracellular] | several | - | FABP3 | -
(reversible) (No3) | 4.6296e-05 prot_Q6PCB7 [extracellular] + pmet_HMR_0167_REV [cytosol] → hexanoic acid [extracellular] | several | - | SLC27A1 | -
(reversible) (No4) | 4.6296e-05 prot_P16671 [extracellular] + pmet_HMR_0167_REV [cytosol] → hexanoic acid [extracellular] | several | - | CD36 | -
(reversible) (No5) | 4.6296e-05 prot_Q5K4L6 [extracellular] + pmet_HMR_0167_REV [cytosol] → hexanoic acid [extracellular] | several | - | SLC27A3 | -
(reversible) (No6) | 4.6296e-05 prot_P12104 [extracellular] + pmet_HMR_0167_REV [cytosol] → hexanoic acid [extracellular] | several | - | FABP2 | -
(reversible) (No7) | 4.6296e-05 prot_P07148 [extracellular] + pmet_HMR_0167_REV [cytosol] → hexanoic acid [extracellular] | several | - | FABP1 | -
(reversible) (No8) | 4.6296e-05 prot_O15540 [extracellular] + pmet_HMR_0167_REV [cytosol] → hexanoic acid [extracellular] | several | - | FABP7 | -
(reversible) (No9) | 4.6296e-05 prot_Q01469 [extracellular] + pmet_HMR_0167_REV [cytosol] → hexanoic acid [extracellular] | several | - | FABP5 | -
(reversible) (No10) | 4.6296e-05 prot_Q6P1M0 [extracellular] + pmet_HMR_0167_REV [cytosol] → hexanoic acid [extracellular] | several | - | SLC27A4 | -